GCA_036503815.1 (dienerlab/2026_strain_course): pectin degradation II
Organism: an organism or community that the file does not name
5 reactions and 2 genes.

reaction | equation | compartment | EC | gene rule | PMID
rxn01080_c0: D-glucuronate aldose-ketose-isomerase | Glucuronate <=> D-Fructuronate | cytosol | 5.3.1.12 | AP027764_1_672 | -
rxn15213_c0: D-glucuronate aldose-ketose-isomerase | beta-D-Glucuronic acid <=> D-Fructuronate | cytosol | 5.3.1.12 | AP027764_1_672 | -
rxn01457_c0: D-Galacturonate aldose-ketose-isomerase | D-Galacturonate <=> D-Tagaturonate | cytosol | 5.3.1.12 | AP027764_1_672 | -
rxn15293_c0: D-Galacturonate aldose-ketose-isomerase | galacturonate <=> D-Tagaturonate | cytosol | 5.3.1.12 | AP027764_1_672 | -
rxn23769_c0: RXN-2102 | 3 H2O + Methylesterified-homogalacturonan-c0 => 3 H+ + 3 Methanol + 1-4-alpha-D-galacturonosyl | cytosol | 3.1.1.11 | AP027764_1_3061 | -

Genes: AP027764_1_672, AP027764_1_3061